2-Oxocarboxylic acid metabolism - Arthrobacter sp. PAMC25564
KEGG pathway artp01210
Organism: Arthrobacter sp. PAMC25564 (Prokaryotes > Bacteria > Actinomycetota > Arthrobacter)
The steps and any description are KEGG's general ones. This genome's genes are matched to them by orthology.
Class: Pathway map

Valine/isoleucine biosynthesis, pyruvate => valine / 2-oxobutanoate => isoleucine (module M00019, complete in this genome)
Step 1: Pyruvate => (S)-2-Acetolactate. (S)-2-Acetolactate + CO2 <=> 2 Pyruvate (R00226, EC 2.2.1.6). Catalysed by acetolactate synthase I/II/III large subunit: E5206_09630, E5206_18505; acetolactate synthase I/III small subunit: ilvN (E5206_09635).
Step 2: (S)-2-Acetolactate <=> 3-Hydroxy-3-methyl-2-oxobutanoic acid (R05071, EC 1.1.1.86). Catalysed by ketol-acid reductoisomerase: ilvC (E5206_09640).
Step 3: 3-Hydroxy-3-methyl-2-oxobutanoic acid => (R)-2,3-Dihydroxy-3-methylbutanoate. (R)-2,3-Dihydroxy-3-methylbutanoate + NADP+ <=> 3-Hydroxy-3-methyl-2-oxobutanoic acid + NADPH + H+ (R04440, EC 1.1.1.86). Catalysed by ketol-acid reductoisomerase: ilvC.
* Alternative to steps 2-3: (S)-2-Acetolactate => (R)-2,3-Dihydroxy-3-methylbutanoate. (R)-2,3-Dihydroxy-3-methylbutanoate + NADP+ <=> (S)-2-Acetolactate + NADPH + H+ (R04439, EC 1.1.1.86). Catalysed by ketol-acid reductoisomerase: ilvC.
Step 4: (R)-2,3-Dihydroxy-3-methylbutanoate => 3-Methyl-2-oxobutanoic acid. (R)-2,3-Dihydroxy-3-methylbutanoate <=> 3-Methyl-2-oxobutanoic acid + H2O (R04441, EC 4.2.1.9). Catalysed by dihydroxy-acid dehydratase: ilvD (E5206_09625).
Step 5: 3-Methyl-2-oxobutanoic acid <=> L-Valine. L-Valine + 2-Oxoglutarate <=> 3-Methyl-2-oxobutanoic acid + L-Glutamate (R01214, EC 2.6.1.42). Catalysed by branched-chain amino acid aminotransferase: E5206_09680.
Step 6: New starting compound: 2-Oxobutanoate => (S)-2-Aceto-2-hydroxybutanoate. Pyruvate + 2-Oxobutanoate <=> (S)-2-Aceto-2-hydroxybutanoate + CO2 (R08648, EC 2.2.1.6). Catalysed by acetolactate synthase I/II/III large subunit: E5206_09630, E5206_18505; acetolactate synthase I/III small subunit: ilvN.
Step 7: (S)-2-Aceto-2-hydroxybutanoate <=> (R)-3-Hydroxy-3-methyl-2-oxopentanoate (R05069, EC 1.1.1.86). Catalysed by ketol-acid reductoisomerase: ilvC.
Step 8: (R)-3-Hydroxy-3-methyl-2-oxopentanoate => (R)-2,3-Dihydroxy-3-methylpentanoate. (R)-2,3-Dihydroxy-3-methylpentanoate + NADP+ <=> (R)-3-Hydroxy-3-methyl-2-oxopentanoate + NADPH + H+ (R05068, EC 1.1.1.86). Catalysed by ketol-acid reductoisomerase: ilvC.
Step 9: (R)-2,3-Dihydroxy-3-methylpentanoate => (S)-3-Methyl-2-oxopentanoic acid. (R)-2,3-Dihydroxy-3-methylpentanoate <=> (S)-3-Methyl-2-oxopentanoic acid + H2O (R05070, EC 4.2.1.9). Catalysed by dihydroxy-acid dehydratase: ilvD.
Step 10: (S)-3-Methyl-2-oxopentanoic acid <=> L-Isoleucine. L-Isoleucine + 2-Oxoglutarate <=> (S)-3-Methyl-2-oxopentanoic acid + L-Glutamate (R02199, EC 2.6.1.42). Catalysed by branched-chain amino acid aminotransferase: E5206_09680.

Citrate cycle, first carbon oxidation, oxaloacetate => 2-oxoglutarate (module M00010, complete in this genome)
Step 1: Oxaloacetate + Acetyl-CoA => Citrate. Citrate + CoA <=> Acetyl-CoA + H2O + Oxaloacetate (R00351, EC 2.3.3.1, 2.3.3.5). Catalysed by citrate synthase: E5206_07805; 2-methylcitrate synthase: E5206_15810.
Step 2: Citrate => Isocitrate. Citrate <=> cis-Aconitate + H2O (R01325, EC 4.2.1.3). Catalysed by aconitate hydratase A / 2-methylisocitrate dehydratase: E5206_14320, E5206_15240. Then: Isocitrate <=> cis-Aconitate + H2O (R01900, EC 4.2.1.3). Catalysed by aconitate hydratase A / 2-methylisocitrate dehydratase: E5206_14320, E5206_15240. Alternatively: Citrate <=> Isocitrate (R01324, EC 4.2.1.3). Catalysed by aconitate hydratase A / 2-methylisocitrate dehydratase: E5206_14320, E5206_15240.
Step 3: Isocitrate => 2-Oxoglutarate. Isocitrate + NADP+ <=> Oxalosuccinate + NADPH + H+ (R01899, EC 1.1.1.42). Catalysed by isocitrate dehydrogenase: E5206_17780. Then: Oxalosuccinate <=> 2-Oxoglutarate + CO2 (R00268, EC 1.1.1.42). Catalysed by isocitrate dehydrogenase: E5206_17780. Alternatively: Isocitrate + NADP+ <=> 2-Oxoglutarate + CO2 + NADPH + H+ (R00267, EC 1.1.1.42). Catalysed by isocitrate dehydrogenase: E5206_17780.

Ornithine biosynthesis, glutamate => ornithine (module M00028, complete in this genome)
Step 1: L-Glutamate => N-Acetyl-L-glutamate. Acetyl-CoA + L-Glutamate <=> CoA + N-Acetyl-L-glutamate (R00259, EC 2.3.1.1). Catalysed by amino-acid N-acetyltransferase: E5206_02085; glutamate N-acetyltransferase / amino-acid N-acetyltransferase: argJ (E5206_15960).
Step 2: N-Acetyl-L-glutamate => N-Acetyl-L-glutamate 5-phosphate. ATP + N-Acetyl-L-glutamate <=> ADP + N-Acetyl-L-glutamate 5-phosphate (R02649, EC 2.7.2.8). Catalysed by acetylglutamate kinase: argB (E5206_15955).
Step 3: N-Acetyl-L-glutamate 5-phosphate => N-Acetyl-L-glutamate 5-semialdehyde. N-Acetyl-L-glutamate 5-semialdehyde + Orthophosphate + NADP+ <=> N-Acetyl-L-glutamate 5-phosphate + NADPH + H+ (R03443, EC 1.2.1.38). Catalysed by N-acetyl-gamma-glutamyl-phosphate reductase: E5206_15965.
Step 4: N-Acetyl-L-glutamate 5-semialdehyde => N-Acetylornithine. N-Acetylornithine + 2-Oxoglutarate <=> N-Acetyl-L-glutamate 5-semialdehyde + L-Glutamate (R02283, EC 2.6.1.11). Catalysed by acetylornithine/N-succinyldiaminopimelate aminotransferase: E5206_15950.
Step 5: N-Acetylornithine => L-Ornithine. N-Acetylornithine + L-Glutamate <=> L-Ornithine + N-Acetyl-L-glutamate (R02282, EC 2.3.1.35). Catalysed by glutamate N-acetyltransferase / amino-acid N-acetyltransferase: argJ.

Leucine biosynthesis, 2-oxoisovalerate => 2-oxoisocaproate (module M00432, complete in this genome)
Step 1: 3-Methyl-2-oxobutanoic acid + Acetyl-CoA => alpha-Isopropylmalate. alpha-Isopropylmalate + CoA <=> Acetyl-CoA + 3-Methyl-2-oxobutanoic acid + H2O (R01213, EC 2.3.3.13). Catalysed by 2-isopropylmalate synthase: leuA (E5206_12085).
Step 2: alpha-Isopropylmalate => (2R,3S)-3-Isopropylmalate. alpha-Isopropylmalate <=> 2-Isopropylmaleate + H2O (R03968, EC 4.2.1.33). Catalysed by 3-isopropylmalate/(R)-2-methylmalate dehydratase large subunit: leuC (E5206_09960); 3-isopropylmalate/(R)-2-methylmalate dehydratase small subunit: leuD (E5206_09965). Then: (2R,3S)-3-Isopropylmalate <=> 2-Isopropylmaleate + H2O (R04001, EC 4.2.1.33). Catalysed by 3-isopropylmalate/(R)-2-methylmalate dehydratase large subunit: leuC; 3-isopropylmalate/(R)-2-methylmalate dehydratase small subunit: leuD.
Step 3: (2R,3S)-3-Isopropylmalate => 4-Methyl-2-oxopentanoate. (2R,3S)-3-Isopropylmalate + NAD+ <=> (2S)-2-Isopropyl-3-oxosuccinate + NADH + H+ (R04426, EC 1.1.1.85). Catalysed by 3-isopropylmalate dehydrogenase: E5206_09675. Then: 4-Methyl-2-oxopentanoate + CO2 <=> (2S)-2-Isopropyl-3-oxosuccinate (R01652). Non-enzymatic.

Isoleucine biosynthesis, pyruvate => 2-oxobutanoate (module M00535, partly present)
Step 1: Pyruvate => (R)-2-Methylmalate. Reaction R07399. No gene is listed for this step.
Step 2: (R)-2-Methylmalate => 2-Methylmaleate. (R)-2-Methylmalate <=> 2-Methylmaleate + H2O (R03896, EC 4.2.1.35). Catalysed by 3-isopropylmalate/(R)-2-methylmalate dehydratase large subunit: leuC; 3-isopropylmalate/(R)-2-methylmalate dehydratase small subunit: leuD.
Step 3: 2-Methylmaleate => D-erythro-3-Methylmalate. 2-Methylmaleate + H2O <=> D-erythro-3-Methylmalate (R03898, EC 4.2.1.35). Catalysed by 3-isopropylmalate/(R)-2-methylmalate dehydratase large subunit: leuC; 3-isopropylmalate/(R)-2-methylmalate dehydratase small subunit: leuD.
Step 4: D-erythro-3-Methylmalate => 2-Oxobutanoate. 2-Oxobutanoate + CO2 + NADH + H+ <=> D-erythro-3-Methylmalate + NAD+ (R00994, EC 1.1.1.85). Catalysed by 3-isopropylmalate dehydrogenase: E5206_09675.

Further reactions
* L-Aspartate => 4-Phospho-L-aspartate. ATP + L-Aspartate <=> ADP + 4-Phospho-L-aspartate (R00480, EC 2.7.2.4). Catalysed by aspartate kinase: E5206_00825.
* 4-Phospho-L-aspartate => L-Aspartate 4-semialdehyde. L-Aspartate 4-semialdehyde + Orthophosphate + NADP+ <=> 4-Phospho-L-aspartate + NADPH + H+ (R02291, EC 1.2.1.11). Catalysed by aspartate-semialdehyde dehydrogenase: asd (E5206_06840).
* 2-Oxoglutarate <=> L-Glutamate. L-Alanine + 2-Oxoglutarate <=> Pyruvate + L-Glutamate (R00258, EC 2.6.1.2). Catalysed by alanine-synthesizing transaminase: E5206_07685.
* Links 2-Oxoglutarate + L-Phenylalanine and L-Glutamate + Phenylpyruvate. L-Phenylalanine + 2-Oxoglutarate <=> Phenylpyruvate + L-Glutamate (R00694, EC 2.6.1.1). Catalysed by aspartate aminotransferase: E5206_06950, E5206_16405; aspartate aminotransferase: E5206_06270.
* Links 2-Oxoglutarate + L-Tyrosine and L-Glutamate + 3-(4-Hydroxyphenyl)pyruvate. L-Tyrosine + 2-Oxoglutarate <=> 3-(4-Hydroxyphenyl)pyruvate + L-Glutamate (R00734, EC 2.6.1.1). Catalysed by aspartate aminotransferase: E5206_06950, E5206_16405; aspartate aminotransferase: E5206_06270.
* 2-Oxoglutarate => Succinyl-CoA. 2-Oxoglutarate + CoA + NAD+ <=> Succinyl-CoA + CO2 + NADH + H+ (R08549, EC 1.2.1.105). Catalysed by dihydrolipoyl dehydrogenase: lpdA (E5206_15390); multifunctional 2-oxoglutarate metabolism enzyme: E5206_08665.
* 2-Oxoadipate => Glutaryl-CoA. 2-Oxoadipate + CoA + NAD+ <=> Glutaryl-CoA + CO2 + NADH + H+ (R01933, EC 1.2.1.-). Catalysed by dihydrolipoyl dehydrogenase: lpdA.
* 2-Oxoadipate <=> L-2-Aminoadipate. L-2-Aminoadipate + 2-Oxoglutarate <=> 2-Oxoadipate + L-Glutamate (R01939, EC 2.6.1.39). Catalysed by 2-aminoadipate transaminase: E5206_03740.
* Pyruvate => Acetyl-CoA. Pyruvate + CoA + NAD+ <=> Acetyl-CoA + CO2 + NADH + H+ (R00209, EC 1.2.1.104). Catalysed by pyruvate dehydrogenase E1 component subunit alpha: pdhA (E5206_01020), pdhA (E5206_17005); pyruvate dehydrogenase E1 component subunit beta: E5206_01025, E5206_17000; pyruvate dehydrogenase E1 component: aceE (E5206_10240); dihydrolipoyl dehydrogenase: lpdA; pyruvate dehydrogenase E2 component (dihydrolipoyllysine-residue acetyltransferase): E5206_01030, sucB (E5206_15395), E5206_16995.
* 3-Methyl-2-oxobutanoic acid => 2-Methylpropanoyl-CoA. 3-Methyl-2-oxobutanoic acid + CoA + NAD+ <=> 2-Methylpropanoyl-CoA + CO2 + NADH + H+ (R01210, EC 1.2.1.25). Catalysed by 2-oxoisovalerate dehydrogenase E1 component subunit alpha: pdhA (E5206_03700), E5206_06145, E5206_09105, pdhA (E5206_16585); 2-oxoisovalerate dehydrogenase E1 component subunit beta: E5206_03705, E5206_06150, E5206_09100, E5206_16580; dihydrolipoyl dehydrogenase: lpdA; 2-oxoisovalerate dehydrogenase E2 component (dihydrolipoyl transacylase): E5206_03710, E5206_06155, E5206_16575.
* 2-Oxobutanoate <=> (S)-2-Aminobutanoate. (S)-2-Aminobutanoate + 2-Oxoglutarate <=> 2-Oxobutanoate + L-Glutamate (R10991, EC 2.6.1.42). Catalysed by branched-chain amino acid aminotransferase: E5206_09680.
* (S)-3-Methyl-2-oxopentanoic acid => (S)-2-Methylbutanoyl-CoA. (S)-3-Methyl-2-oxopentanoic acid + CoA + NAD+ <=> (S)-2-Methylbutanoyl-CoA + CO2 + NADH + H+ (R03171, EC 1.2.1.25). Catalysed by 2-oxoisovalerate dehydrogenase E1 component subunit alpha: pdhA, E5206_06145, E5206_09105; 2-oxoisovalerate dehydrogenase E1 component subunit beta: E5206_03705, E5206_06150, E5206_09100, E5206_16580; dihydrolipoyl dehydrogenase: lpdA; 2-oxoisovalerate dehydrogenase E2 component (dihydrolipoyl transacylase): E5206_03710, E5206_06155, E5206_16575.
* Oxaloacetate <=> L-Aspartate. L-Aspartate + 2-Oxoglutarate <=> Oxaloacetate + L-Glutamate (R00355, EC 2.6.1.1). Catalysed by aspartate aminotransferase: E5206_06950, E5206_16405; aspartate aminotransferase: E5206_06270.
* alpha-Isopropylmalate => (2R,3S)-3-Isopropylmalate. (2R,3S)-3-Isopropylmalate <=> alpha-Isopropylmalate (R10170, EC 4.2.1.33). Catalysed by 3-isopropylmalate/(R)-2-methylmalate dehydratase large subunit: leuC; 3-isopropylmalate/(R)-2-methylmalate dehydratase small subunit: leuD.
* (2R,3S)-3-Isopropylmalate => 4-Methyl-2-oxopentanoate. (2R,3S)-3-Isopropylmalate + NAD+ <=> 4-Methyl-2-oxopentanoate + CO2 + NADH + H+ (R10052, EC 1.1.1.85). Catalysed by 3-isopropylmalate dehydrogenase: E5206_09675.
* 4-Methyl-2-oxopentanoate <=> L-Leucine. L-Leucine + 2-Oxoglutarate <=> 4-Methyl-2-oxopentanoate + L-Glutamate (R01090, EC 2.6.1.42). Catalysed by branched-chain amino acid aminotransferase: E5206_09680.
* 4-Methyl-2-oxopentanoate => 3-Methylbutanoyl-CoA. 4-Methyl-2-oxopentanoate + CoA + NAD+ <=> 3-Methylbutanoyl-CoA + CO2 + NADH + H+ (R01651, EC 1.2.1.25). Catalysed by 2-oxoisovalerate dehydrogenase E1 component subunit alpha: pdhA, E5206_06145, E5206_09105; 2-oxoisovalerate dehydrogenase E1 component subunit beta: E5206_03705, E5206_06150, E5206_09100, E5206_16580; dihydrolipoyl dehydrogenase: lpdA; 2-oxoisovalerate dehydrogenase E2 component (dihydrolipoyl transacylase): E5206_03710, E5206_06155, E5206_16575.
* L-Alanine <=> Pyruvate. L-Alanine + Glyoxylate <=> Pyruvate + Glycine (R00369, EC 2.6.1.-). Catalysed by 2-aminoadipate transaminase: E5206_03740.
* 2-(2'-Methylthio)ethylmalic acid <=> 3-(2'-Methylthio)ethylmalic acid (R08620, EC 4.2.1.170). Catalysed by 3-isopropylmalate/(R)-2-methylmalate dehydratase large subunit: leuC.
* Links 2-Oxo-5-methylthiopentanoic acid and Homomethionine. 2-Oxo-5-methylthiopentanoic acid + L-Amino acid <=> Homomethionine + 2-Oxo acid (R08622, EC 2.6.1.-). Catalysed by branched-chain amino acid aminotransferase: E5206_09680.
* 2-(3'-Methylthio)propylmalic acid <=> 3-(3'-Methylthio)propylmalic acid (R08624, EC 4.2.1.170). Catalysed by 3-isopropylmalate/(R)-2-methylmalate dehydratase large subunit: leuC.
* Links 2-Oxo-6-methylthiohexanoic acid and Dihomomethionine. 2-Oxo-6-methylthiohexanoic acid + L-Amino acid <=> Dihomomethionine + 2-Oxo acid (R08626, EC 2.6.1.-). Catalysed by branched-chain amino acid aminotransferase: E5206_09680.
* 2-(4'-Methylthio)butylmalic acid <=> 3-(4'-Methylthio)butylmalic acid (R08628, EC 4.2.1.170). Catalysed by 3-isopropylmalate/(R)-2-methylmalate dehydratase large subunit: leuC.
* 2-(5'-Methylthio)pentylmalic acid <=> 3-(5'-Methylthio)pentylmalic acid (R08634, EC 4.2.1.170). Catalysed by 3-isopropylmalate/(R)-2-methylmalate dehydratase large subunit: leuC.
* 2-(6'-Methylthio)hexylmalic acid <=> 3-(6'-Methylthio)hexylmalic acid (R08641, EC 4.2.1.170). Catalysed by 3-isopropylmalate/(R)-2-methylmalate dehydratase large subunit: leuC.
* 2-(7'-Methylthio)heptylmalic acid <=> 3-(7'-Methylthio)heptylmalic acid (R08645, EC 4.2.1.170). Catalysed by 3-isopropylmalate/(R)-2-methylmalate dehydratase large subunit: leuC.

Modules complete in this genome
* Valine/isoleucine biosynthesis, pyruvate => valine / 2-oxobutanoate => isoleucine (M00019)
* Ornithine biosynthesis, glutamate => ornithine (M00028)
* Citrate cycle, first carbon oxidation, oxaloacetate => 2-oxoglutarate (M00010)
* Citrate cycle, second carbon oxidation, 2-oxoglutarate => oxaloacetate (M00011)
* Leucine biosynthesis, 2-oxoisovalerate => 2-oxoisocaproate (M00432)
* Pyruvate oxidation, pyruvate => acetyl-CoA (M00307)
